GCA_000018045.1 (dienerlab/2026_strain_course): pyrimidine ribonucleosides degradation
Organism: an organism or community that the file does not name
8 reactions and 6 genes.

1. Cytidine aminohydrolase, EC 3.5.4.5
   H2O + H+ + Cytidine → NH3 + Uridine  (cytosol)
   Genes: CP000822_1_535
   KEGG R01878; MetaNetX MNXR97039

2. Uridine:phosphate alpha-D-ribosyltransferase, EC 2.4.2.2, 2.4.2.4
   Phosphate + Uridine ⇌ Uracil + Ribose 1-phosphate  (cytosol)
   Genes: CP000822_1_142 or CP000822_1_2839
   KEGG R01876; MetaNetX MNXR103377

3. deoxyuridine:orthophosphate 2-deoxy-D-ribosyltransferase, EC 2.4.2.2, 2.4.2.4
   Phosphate + Deoxyuridine ⇌ Uracil + deoxyribose-1-phosphate  (cytosol)
   Genes: CP000822_1_2837 or CP000822_1_2839 or CP000822_1_325 or CP000822_1_3257
   KEGG R02484; MetaNetX MNXR97818

4. Cytidine:orthophosphate alpha-D-ribosyltransferase, EC 2.4.2.2, 2.4.2.4
   Phosphate + Cytidine ⇌ Cytosine + Ribose 1-phosphate  (cytosol)
   Genes: CP000822_1_142 or CP000822_1_2839
   KEGG R02296; MetaNetX MNXR103376

5. 5-fluorouridine:phosphate alpha-D-ribosyltransferase, EC 2.4.2.3, 2.4.2.2
   Ribose 1-phosphate + 5-FU ⇌ Phosphate + 5-Fluorouridine  (cytosol)
   Genes: CP000822_1_142 or CP000822_1_2839
   KEGG R08229; MetaNetX MNXR111790

6. Pyrimidine-nucleoside:orthophosphate alpha-D-ribosyltransferase, EC 2.4.2.2, 2.4.2.4
   Phosphate + N-D-Ribosylpyrimidine → H+ + Ribose 1-phosphate + Pyrimidine  (cytosol)
   Genes: CP000822_1_142 or CP000822_1_2839
   KEGG R02298; MetaNetX MNXR107431

7. Deoxycytidine aminohydrolase, EC 3.5.4.5
   H2O + H+ + Deoxycytidine → NH3 + Deoxyuridine  (cytosol)
   Genes: CP000822_1_535
   KEGG R02485; MetaNetX MNXR97207

8. 5'-deoxy-5-fluorocytidine aminohydrolase, EC 3.5.4.5
   H2O + H+ + 5'-Deoxy-5-fluorocytidine → NH3 + Doxifluridine  (cytosol)
   Genes: CP000822_1_535
   KEGG R08221; MetaNetX MNXR111785